SRR9274620.asm1 (Gibbons-Lab/2021_microbiome_course_data): Fatty acid activation
Organism: an organism or community that the file does not name
7 reactions and 5 genes.
The model file names no subsystems; reactions are grouped by the subsystem or pathway that their identifiers have in BiGG, VMH, KEGG or MetaCyc, so a group may be only a fragment of its pathway.

1. Fatty acid  CoA ligase  hexadecanoate (FACOAL160), EC 6.2.1.3
   ATP + CoA + Hexadecanoate (n-C16:0) -> AMP + Palmitoyl-CoA (n-C16:0CoA) + Diphosphate  (cytosol)
   Genes: k141_37_101 or k141_37_106 or k141_37_158 or k141_5_7

2. Fatty acid  CoA ligase  hexadecenoate (FACOAL161)
   ATP + CoA + Hexadecenoate (n-C16:1) -> AMP + Hexadecenoyl-CoA (n-C16:1CoA) + Diphosphate  (cytosol)
   Genes: k141_37_101 or k141_37_106 or k141_37_158 or k141_5_7

3. Fatty acid  CoA ligase  octadecanoate (FACOAL180), EC 6.2.1.3
   ATP + CoA + Octadecanoate (n-C18:0) -> AMP + Diphosphate + Stearoyl-CoA (n-C18:0CoA)  (cytosol)
   Genes: k141_37_101 or k141_37_106 or k141_37_158 or k141_5_7

4. Fatty acid  CoA ligase  octadecenoate (FACOAL181)
   ATP + CoA + Octadecenoate (n-C18:1) -> AMP + Octadecenoyl-CoA (n-C18:1CoA) + Diphosphate  (cytosol)
   Genes: k141_37_101 or k141_37_106 or k141_37_158 or k141_37_549 or k141_5_7

5. Fatty-acid--CoA ligase (FACOAL1812)
   ATP + CoA + Vaccenic acid -> AMP + Diphosphate + Vaccenyl coenzyme A  (cytosol)
   Genes: k141_37_106 or k141_37_158 or k141_5_7

6. Linoleic acid:CoA ligase (AMP-forming) (FACOAL1821), EC 6.2.1.3
   ATP + CoA + Linoleic acid (all cis C18:2) n-6 -> AMP + Linoleic coenzyme A + Diphosphate  (cytosol)
   Genes: k141_37_101 or k141_37_106 or k141_37_158 or k141_5_7

7. Fatty-acid--CoA ligase (octanoate) (FACOAL80), EC 6.2.1.3
   ATP + CoA + Octanoate (n-C8:0) -> AMP + Octanoyl-CoA (n-C8:0CoA) + Diphosphate  (cytosol)
   Genes: k141_37_101 or k141_37_106 or k141_37_158 or k141_5_7

Genes: k141_37_101, k141_37_106, k141_37_158, k141_5_7, k141_37_549